Pathway: Biosynthesis of cofactors - Yersinia intermedia (part 2 of 2)
KEGG pathway yin01240
Organism: Yersinia intermedia (Prokaryotes > Bacteria > Enterobacteria > Yersinia)
The steps and any description are KEGG's general ones. This genome's genes are matched to them by orthology.

Pyrimidine ribonucleotide biosynthesis, UMP => UDP/UTP,CDP/CTP (module M00052, complete in this genome)
(3) UTP => CTP. ATP + UTP + Ammonia <=> ADP + Orthophosphate + CTP (R00571, EC 6.3.4.2). Catalysed by CTP synthase: pyrG (CH53_950). Alternatively: ATP + UTP + L-Glutamine + H2O <=> ADP + Orthophosphate + CTP + L-Glutamate (R00573, EC 6.3.4.2). Catalysed by CTP synthase: pyrG.
(4) CTP <=> CDP. ATP + CDP <=> ADP + CTP (R00570, EC 2.7.4.6). Catalysed by nucleoside-diphosphate kinase: ndk.

NAD biosynthesis, aspartate => quinolinate => NAD (module M00115, complete in this genome)
(1) L-Aspartate => Iminoaspartate. L-Aspartate + Oxygen <=> Iminoaspartate + Hydrogen peroxide (R00481, EC 1.4.3.16). Catalysed by L-aspartate oxidase: nadB (CH53_688).
(2) Iminoaspartate => Quinolinate. Quinolinate + 2 H2O + Orthophosphate <=> Iminoaspartate + Glycerone phosphate (R04292, EC 2.5.1.72). Catalysed by quinolinate synthase: nadA (CH53_3162).
(3) Quinolinate => Nicotinate D-ribonucleotide. Nicotinate D-ribonucleotide + Diphosphate + CO2 <=> Quinolinate + 5-Phospho-alpha-D-ribose 1-diphosphate (R03348, EC 2.4.2.19). Catalysed by nicotinate-nucleotide pyrophosphorylase (carboxylating): nadC (CH53_1000).
(4) Nicotinate D-ribonucleotide => Deamino-NAD+. ATP + Nicotinate D-ribonucleotide <=> Diphosphate + Deamino-NAD+ (R03005, EC 2.7.7.18). Catalysed by nicotinate-nucleotide adenylyltransferase: nadD (CH53_3067).
(5) Deamino-NAD+ => NAD+. ATP + Deamino-NAD+ + L-Glutamine + H2O <=> AMP + Diphosphate + NAD+ + L-Glutamate (R00257, EC 6.3.5.1). Catalysed by NAD+ synthase (glutamine-hydrolysing): nadE (CH53_663).

Pantothenate biosynthesis, valine/L-aspartate => pantothenate (module M00119, complete in this genome)
(1) L-Valine <=> 3-Methyl-2-oxobutanoic acid. L-Valine + 2-Oxoglutarate <=> 3-Methyl-2-oxobutanoic acid + L-Glutamate (R01214, EC 2.6.1.42). Catalysed by branched-chain amino acid aminotransferase: ilvE (CH53_1952).
(2) 3-Methyl-2-oxobutanoic acid => 2-Dehydropantoate. 5,10-Methylenetetrahydrofolate + 3-Methyl-2-oxobutanoic acid + H2O <=> Tetrahydrofolate + 2-Dehydropantoate (R01226, EC 2.1.2.11). Catalysed by 3-methyl-2-oxobutanoate hydroxymethyltransferase: panB (CH53_975).
(3) 2-Dehydropantoate => (R)-Pantoate. (R)-Pantoate + NADP+ <=> 2-Dehydropantoate + NADPH + H+ (R02472, EC 1.1.1.169). Catalysed by 2-dehydropantoate 2-reductase: CH53_2848.
(4) New starting compound: L-Aspartate => beta-Alanine. L-Aspartate <=> beta-Alanine + CO2 (R00489, EC 4.1.1.11). Catalysed by aspartate 1-decarboxylase: panD (CH53_978).
(5) (R)-Pantoate + beta-Alanine => Pantothenate. ATP + (R)-Pantoate + beta-Alanine <=> AMP + Diphosphate + Pantothenate (R02473, EC 6.3.2.1). Catalysed by pantoate--beta-alanine ligase: panC (CH53_976).

Coenzyme A biosynthesis, pantothenate => CoA (module M00120, complete in this genome)
(1) Pantothenate => D-4'-Phosphopantothenate. ATP + Pantothenate <=> ADP + D-4'-Phosphopantothenate (R03018, EC 2.7.1.33). Catalysed by type I pantothenate kinase: coaA (CH53_2082).
(2) D-4'-Phosphopantothenate => (R)-4'-Phosphopantothenoyl-L-cysteine. CTP + D-4'-Phosphopantothenate + L-Cysteine <=> CMP + Diphosphate + (R)-4'-Phosphopantothenoyl-L-cysteine (R04231, EC 6.3.2.5). Catalysed by phosphopantothenoylcysteine decarboxylase / phosphopantothenate---cysteine ligase: coaBC (CH53_1856).
(3) (R)-4'-Phosphopantothenoyl-L-cysteine => Pantetheine 4'-phosphate. (R)-4'-Phosphopantothenoyl-L-cysteine <=> Pantetheine 4'-phosphate + CO2 (R03269, EC 4.1.1.36). Catalysed by phosphopantothenoylcysteine decarboxylase / phosphopantothenate---cysteine ligase: coaBC.
(4) Pantetheine 4'-phosphate => Dephospho-CoA. ATP + Pantetheine 4'-phosphate <=> Diphosphate + Dephospho-CoA (R03035, EC 2.7.7.3). Catalysed by pantetheine-phosphate adenylyltransferase: coaD (CH53_1861).
(5) Dephospho-CoA => CoA. ATP + Dephospho-CoA <=> ADP + CoA (R00130, EC 2.7.1.24). Catalysed by dephospho-CoA kinase: coaE (CH53_1005).

Biotin biosynthesis, pimeloyl-ACP/CoA => biotin (module M00123, complete in this genome)
(1) Pimeloyl-[acyl-carrier protein] => 8-Amino-7-oxononanoate. Pimeloyl-[acyl-carrier protein] + L-Alanine <=> 8-Amino-7-oxononanoate + Acyl-carrier protein + CO2 (R10124, EC 2.3.1.47). Catalysed by 8-amino-7-oxononanoate synthase: bioF (CH53_3185).
(2) New starting compound: Pimeloyl-CoA => 8-Amino-7-oxononanoate. Pimeloyl-CoA + L-Alanine <=> 8-Amino-7-oxononanoate + CoA + CO2 (R03210, EC 2.3.1.47). Catalysed by 8-amino-7-oxononanoate synthase: bioF.
(3) 8-Amino-7-oxononanoate => 7,8-Diaminononanoate. S-Adenosyl-L-methionine + 8-Amino-7-oxononanoate <=> S-Adenosyl-4-methylthio-2-oxobutanoate + 7,8-Diaminononanoate (R03231, EC 2.6.1.62). Catalysed by adenosylmethionine---8-amino-7-oxononanoate aminotransferase: bioA (CH53_3183).
(4) 7,8-Diaminononanoate => Dethiobiotin. ATP + 7,8-Diaminononanoate + CO2 <=> ADP + Orthophosphate + Dethiobiotin (R03182, EC 6.3.3.3). Catalysed by dethiobiotin synthetase: bioD (CH53_3187), bioD (CH53_3968).
(5) Dethiobiotin => Biotin. Dethiobiotin + Sulfur donor + 2 S-Adenosyl-L-methionine + 2 e- + 2 H+ <=> Biotin + 2 L-Methionine + 2 5'-Deoxyadenosine (R01078, EC 2.8.1.6). Catalysed by biotin synthase: bioB (CH53_3184).

Molybdenum cofactor biosynthesis, GTP => molybdenum cofactor (module M00880, complete in this genome)
(1) GTP => (8S)-3',8-Cyclo-7,8-dihydroguanosine 5'-triphosphate. GTP + S-Adenosyl-L-methionine + Reduced acceptor <=> (8S)-3',8-Cyclo-7,8-dihydroguanosine 5'-triphosphate + 5'-Deoxyadenosine + L-Methionine + Acceptor (R09394, EC 4.1.99.22). Catalysed by GTP 3',8-cyclase: moaA (CH53_3193).
(2) (8S)-3',8-Cyclo-7,8-dihydroguanosine 5'-triphosphate => Precursor Z. (8S)-3',8-Cyclo-7,8-dihydroguanosine 5'-triphosphate + H2O <=> Precursor Z + Diphosphate (R11372, EC 4.6.1.17). Catalysed by cyclic pyranopterin monophosphate synthase: moaC (CH53_3194).
(3) Precursor Z => Molybdopterin. Precursor Z + 2 Thiocarboxy-[sulfur-carrier protein] <=> Molybdopterin + 2 Sulfur-carrier protein (R09395, EC 2.8.1.12). Catalysed by molybdopterin synthase catalytic subunit: moaE (CH53_3196).
(4) Molybdopterin => Adenylated molybdopterin. ATP + Molybdopterin <=> Diphosphate + Adenylated molybdopterin (R09726, EC 2.7.7.75). Catalysed by molybdopterin adenylyltransferase: mog (CH53_1081).
(5) Adenylated molybdopterin => Molybdoenzyme molybdenum cofactor. Adenylated molybdopterin + Molybdate <=> Molybdoenzyme molybdenum cofactor + AMP + H2O (R09735, EC 2.10.1.1). Catalysed by molybdopterin molybdotransferase: CH53_3254.

Adenine ribonucleotide biosynthesis, IMP => ADP,ATP (module M00049, complete in this genome)
(1) IMP => N6-(1,2-Dicarboxyethyl)-AMP. GTP + IMP + L-Aspartate <=> GDP + Orthophosphate + N6-(1,2-Dicarboxyethyl)-AMP (R01135, EC 6.3.4.4). Catalysed by adenylosuccinate synthase: purA (CH53_1333).
(2) N6-(1,2-Dicarboxyethyl)-AMP => AMP. N6-(1,2-Dicarboxyethyl)-AMP <=> Fumarate + AMP (R01083, EC 4.3.2.2). Catalysed by adenylosuccinate lyase: purB (CH53_4404).
(3) AMP => ADP. ATP + AMP <=> 2 ADP (R00127, EC 2.7.4.3). Catalysed by adenylate kinase: adk (CH53_2904).
(4) ADP => ATP. ATP + NDP <=> ADP + Nucleoside triphosphate (R00331, EC 2.7.4.6). Catalysed by nucleoside-diphosphate kinase: ndk.

C1-unit interconversion, prokaryotes (module M00140, complete in this genome)
(1) Tetrahydrofolate => 5,10-Methylenetetrahydrofolate. 5,10-Methylenetetrahydrofolate + Glycine + H2O <=> Tetrahydrofolate + L-Serine (R00945, EC 2.1.2.1). Catalysed by glycine hydroxymethyltransferase: glyA (CH53_654).
(2) 5,10-Methylenetetrahydrofolate <=> 5,10-Methenyltetrahydrofolate. 5,10-Methylenetetrahydrofolate + NADP+ <=> 5,10-Methenyltetrahydrofolate + NADPH (R01220, EC 1.5.1.5). Catalysed by methylenetetrahydrofolate dehydrogenase (NADP+) / methenyltetrahydrofolate cyclohydrolase: folD (CH53_2936).
(3) 5,10-Methenyltetrahydrofolate <=> 10-Formyltetrahydrofolate. 5,10-Methenyltetrahydrofolate + H2O <=> 10-Formyltetrahydrofolate + H+ (R01655, EC 3.5.4.9). Catalysed by methylenetetrahydrofolate dehydrogenase (NADP+) / methenyltetrahydrofolate cyclohydrolase: folD.
(4) 10-Formyltetrahydrofolate => Tetrahydrofolate. Tetrahydrofolate + Formate + ATP <=> ADP + Orthophosphate + 10-Formyltetrahydrofolate (R00943, EC 6.3.4.3). Catalysed by formate--tetrahydrofolate ligase: CH53_3938.

Lipoic acid biosynthesis, plants and bacteria, octanoyl-ACP => dihydrolipoyl-E2/H (module M00881, complete in this genome)
(1) Octanoyl-[acp] => [Lipoyl-carrier protein E2]-N6-octanoyl-L-lysine. Octanoyl-[acp] + Lipoyl-carrier protein E2 <=> [Lipoyl-carrier protein E2]-N6-octanoyl-L-lysine + Acyl-carrier protein (R12427, EC 2.3.1.181). Catalysed by lipoyl(octanoyl) transferase: lipB (CH53_3059).
(2) [Lipoyl-carrier protein E2]-N6-octanoyl-L-lysine => Enzyme N6-(dihydrolipoyl)lysine. [Lipoyl-carrier protein E2]-N6-octanoyl-L-lysine + [Fe-S] cluster scaffold protein carrying a [4Fe-4S]2+ cluster + 2 S-Adenosyl-L-methionine + 2 Reduced [2Fe-2S] ferredoxin + 8 H+ <=> Enzyme N6-(dihydrolipoyl)lysine + [Fe-S] cluster scaffold protein + 2 Hydrogen sulfide + 4 Fe2+ + 2 L-Methionine + 2 5'-Deoxyadenosine + 2 Oxidized [2Fe-2S] ferredoxin (R12423, EC 2.8.1.8). Catalysed by lipoyl synthase: lipA (CH53_3058).
(3) From the substrate of step 1: Octanoyl-[acp] => [Glycine cleavage system H]-N6-octanoyl-L-lysine. Octanoyl-[acp] + Glycine cleavage system H <=> [Glycine cleavage system H]-N6-octanoyl-L-lysine + Acyl-carrier protein (R12428, EC 2.3.1.181). Catalysed by lipoyl(octanoyl) transferase: lipB.
(4) [Glycine cleavage system H]-N6-octanoyl-L-lysine => Dihydrolipoylprotein. [Glycine cleavage system H]-N6-octanoyl-L-lysine + [Fe-S] cluster scaffold protein carrying a [4Fe-4S]2+ cluster + 2 S-Adenosyl-L-methionine + 2 Reduced [2Fe-2S] ferredoxin + 8 H+ <=> Dihydrolipoylprotein + [Fe-S] cluster scaffold protein + 2 Hydrogen sulfide + 4 Fe2+ + 2 L-Methionine + 2 5'-Deoxyadenosine + 2 Oxidized [2Fe-2S] ferredoxin (R12424, EC 2.8.1.8). Catalysed by lipoyl synthase: lipA.

Glutathione biosynthesis, glutamate => glutathione (module M00118, complete in this genome)
(1) L-Glutamate => gamma-L-Glutamyl-L-cysteine. ATP + L-Glutamate + L-Cysteine <=> ADP + Orthophosphate + gamma-L-Glutamyl-L-cysteine (R00894, EC 6.3.2.2). Catalysed by glutamate---cysteine ligase: gshA (CH53_813).
(2) gamma-L-Glutamyl-L-cysteine => Glutathione. ATP + gamma-L-Glutamyl-L-cysteine + Glycine <=> ADP + Orthophosphate + Glutathione (R00497, EC 6.3.2.3). Catalysed by glutathione synthase: gshB (CH53_2593).

Cobalamin biosynthesis, anaerobic, uroporphyrinogen III => sirohydrochlorin => cobyrinate a,c-diamide (module M00924, partly present)
(1) Uroporphyrinogen III => Precorrin 2. Reaction R03194 (cysG, cobA, CH53_1990), as in step 6 of module M00846.
(2) Precorrin 2 => Sirohydrochlorin. Reaction R03947 (cysG, cobA), as in step 7 of module M00846.
(3) Sirohydrochlorin => Cobalt-sirohydrochlorin. Sirohydrochlorin + Cobalt ion <=> Cobalt-sirohydrochlorin + 2 H+ (R05807, EC 4.99.1.3). Catalysed by sirohydrochlorin cobaltochelatase: cbiK (CH53_3382).
(4) Cobalt-sirohydrochlorin => Cobalt-factor III. Cobalt-sirohydrochlorin + S-Adenosyl-L-methionine <=> Cobalt-factor III + S-Adenosyl-L-homocysteine (R05808, EC 2.1.1.151). Catalysed by precorrin-2/cobalt-factor-2 C20-methyltransferase: cobI (CH53_3383).
(5) Cobalt-factor III => Cobalt-precorrin 4. S-Adenosyl-L-methionine + Cobalt-factor III + Reduced acceptor <=> S-Adenosyl-L-homocysteine + Cobalt-precorrin 4 + Acceptor (R11580, EC 2.1.1.272). Catalysed by precorrin-3B C17-methyltransferase / cobalt-factor III methyltransferase: cbiH (CH53_3380).
(6) Cobalt-precorrin 4 => Cobalt-precorrin 5A. Cobalt-precorrin 4 + S-Adenosyl-L-methionine <=> Cobalt-precorrin 5A + S-Adenosyl-L-homocysteine (R05810, EC 2.1.1.271). Catalysed by precorrin-4/cobalt-precorrin-4 C11-methyltransferase: cobM (CH53_3378).
(7) Cobalt-precorrin 5A => Cobalt-precorrin 5B. Cobalt-precorrin 5A + H2O <=> Cobalt-precorrin 5B + Acetaldehyde (R07772, EC 3.7.1.12). Catalysed by cobalt-precorrin 5A hydrolase: CH53_3379.
(8) Cobalt-precorrin 5B => Cobalt-precorrin 6. Cobalt-precorrin 5B + S-Adenosyl-L-methionine <=> Cobalt-precorrin 6 + S-Adenosyl-L-homocysteine (R07773, EC 2.1.1.195). Catalysed by cobalt-precorrin-5B (C1)-methyltransferase: cbiD (CH53_3375).
(9) Cobalt-precorrin 6 => Cobalt-dihydro-precorrin 6. Cobalt-precorrin 6 + NADH + H+ <=> Cobalt-dihydro-precorrin 6 + NAD+ (R05812, EC 1.3.1.106). Catalysed by precorrin-6A/cobalt-precorrin-6A reductase: cobK (CH53_3381).
(10) Cobalt-dihydro-precorrin 6 => Cobalt-precorrin 7. Cobalt-dihydro-precorrin 6 + S-Adenosyl-L-methionine <=> Cobalt-precorrin 7 + S-Adenosyl-L-homocysteine + CO2 (R07774, EC 2.1.1.196). Catalysed by cobalt-precorrin-6B (C15)-methyltransferase: cbiT (CH53_3377).
(11) Cobalt-precorrin 7 => Cobalt-precorrin 8. Cobalt-precorrin 7 + S-Adenosyl-L-methionine <=> Cobalt-precorrin 8 + S-Adenosyl-L-homocysteine (R07775, EC 2.1.1.289). Catalysed by cobalt-precorrin-7 (C5)-methyltransferase: cbiE (CH53_3376).
(12) Cobalt-precorrin 8 <=> Cobyrinate (R05814, EC 5.4.99.60). Catalysed by precorrin-8X/cobalt-precorrin-8 methylmutase: cbiC (CH53_3374).
(13) Cobyrinate => Cob(II)yrinate a,c diamide. Cobyrinate + 2 L-Glutamine + 2 ATP + 2 H2O <=> Cob(II)yrinate a,c diamide + 2 L-Glutamate + 2 ADP + 2 Orthophosphate (R05815, EC 6.3.5.11). Catalysed by cobyrinic acid a,c-diamide synthase: cobB (CH53_3372).

Pimeloyl-ACP biosynthesis, BioC-BioH pathway, malonyl-ACP => pimeloyl-ACP (module M00572, partly present)
(1) Malonyl-[acyl-carrier protein] => Malonyl-[acp] methyl ester. S-Adenosyl-L-methionine + Malonyl-[acyl-carrier protein] <=> S-Adenosyl-L-homocysteine + Malonyl-[acp] methyl ester (R09543, EC 2.1.1.197). Catalysed by malonyl-CoA O-methyltransferase: bioC (CH53_3186).
(2) Malonyl-[acp] methyl ester => 3-Ketoglutaryl-[acp] methyl ester. Malonyl-[acp] methyl ester + Malonyl-[acyl-carrier protein] <=> 3-Ketoglutaryl-[acp] methyl ester + CO2 + Acyl-carrier protein (R10115, EC 2.3.1.179, 2.3.1.41). Catalysed by 3-oxoacyl-[acyl-carrier-protein] synthase I: fabB (CH53_428), CH53_774; 3-oxoacyl-[acyl-carrier-protein] synthase II: fabF (CH53_120), fabF (CH53_4), CH53_771, CH53_887.
(3) 3-Ketoglutaryl-[acp] methyl ester => 3-Hydroxyglutaryl-[acp] methyl ester. 3-Ketoglutaryl-[acp] methyl ester + NADPH + H+ <=> 3-Hydroxyglutaryl-[acp] methyl ester + NADP+ (R10116, EC 1.1.1.100). Catalysed by 3-oxoacyl-[acyl-carrier protein] reductase: CH53_4017, fabG (CH53_6), CH53_772, CH53_884.
(4) 3-Hydroxyglutaryl-[acp] methyl ester => Enoylglutaryl-[acp] methyl ester. 3-Hydroxyglutaryl-[acp] methyl ester <=> Enoylglutaryl-[acp] methyl ester + H2O (R10117, EC 4.2.1.59). Catalysed by 3-hydroxyacyl-[acyl-carrier-protein] dehydratase: fabZ (CH53_2731).
(5) Enoylglutaryl-[acp] methyl ester => Glutaryl-[acp] methyl ester. Reaction R10118. No gene is listed for this step.
(6) Glutaryl-[acp] methyl ester => 3-Ketopimeloyl-[acp] methyl ester. Glutaryl-[acp] methyl ester + Malonyl-[acyl-carrier protein] <=> 3-Ketopimeloyl-[acp] methyl ester + CO2 + Acyl-carrier protein (R10119, EC 2.3.1.179, 2.3.1.41). Catalysed by 3-oxoacyl-[acyl-carrier-protein] synthase I: fabB, CH53_774; 3-oxoacyl-[acyl-carrier-protein] synthase II: fabF, CH53_771, CH53_887.
(7) 3-Ketopimeloyl-[acp] methyl ester => 3-Hydroxypimeloyl-[acp] methyl ester. 3-Ketopimeloyl-[acp] methyl ester + NADPH + H+ <=> 3-Hydroxypimeloyl-[acp] methyl ester + NADP+ (R10120, EC 1.1.1.100). Catalysed by 3-oxoacyl-[acyl-carrier protein] reductase: CH53_4017, fabG, CH53_772, CH53_884.
(8) 3-Hydroxypimeloyl-[acp] methyl ester => Enoylpimeloyl-[acp] methyl ester. 3-Hydroxypimeloyl-[acp] methyl ester <=> Enoylpimeloyl-[acp] methyl ester + H2O (R10121, EC 4.2.1.59). Catalysed by 3-hydroxyacyl-[acyl-carrier-protein] dehydratase: fabZ.
(9) Enoylpimeloyl-[acp] methyl ester => Pimeloyl-[acyl-carrier protein] methyl ester. Reaction R10122. No gene is listed for this step.
(10) Pimeloyl-[acyl-carrier protein] methyl ester => Pimeloyl-[acyl-carrier protein]. Pimeloyl-[acyl-carrier protein] methyl ester + H2O <=> Pimeloyl-[acyl-carrier protein] + Methanol (R09725, EC 3.1.1.85). Catalysed by pimeloyl-[acyl-carrier protein] methyl ester esterase: bioH (CH53_1565).

Cobalamin biosynthesis, aerobic, uroporphyrinogen III => precorrin 2 => cobyrinate a,c-diamide (module M00925, partly present)
(1) Uroporphyrinogen III => Precorrin 2. Reaction R03194 (cysG, cobA, CH53_1990), as in step 6 of module M00846.
(2) Precorrin 2 => Precorrin 3A. S-Adenosyl-L-methionine + Precorrin 2 <=> S-Adenosyl-L-homocysteine + Precorrin 3A + H+ (R03948, EC 2.1.1.130). Catalysed by precorrin-2/cobalt-factor-2 C20-methyltransferase: cobI.
(3) Precorrin 3A => Precorrin 3B. Reaction R05217. No gene is listed for this step.
(4) Precorrin 3B => Precorrin 4. S-Adenosyl-L-methionine + Precorrin 3B <=> S-Adenosyl-L-homocysteine + Precorrin 4 (R05180, EC 2.1.1.131). Catalysed by precorrin-3B C17-methyltransferase / cobalt-factor III methyltransferase: cbiH.
(5) Precorrin 4 => Precorrin 5. S-Adenosyl-L-methionine + Precorrin 4 <=> S-Adenosyl-L-homocysteine + Precorrin 5 (R05181, EC 2.1.1.133). Catalysed by precorrin-4/cobalt-precorrin-4 C11-methyltransferase: cobM.
(6) Precorrin 5 => Precorrin 6X. Reaction R05219. No gene is listed for this step.
(7) Precorrin 6X => Precorrin 6Y. Precorrin 6Y + NADP+ <=> Precorrin 6X + NADPH + H+ (R05150, EC 1.3.1.54). Catalysed by precorrin-6A/cobalt-precorrin-6A reductase: cobK.
(8) Precorrin 6Y => Precorrin 8X. Reaction R05149. No gene is listed for this step.
(9) Precorrin 8X <=> Hydrogenobyrinate (R05177, EC 5.4.99.61). Catalysed by precorrin-8X/cobalt-precorrin-8 methylmutase: cbiC.
(10) Hydrogenobyrinate => Hydrogenobyrinate a,c diamide. Hydrogenobyrinate + 2 L-Glutamine + 2 ATP + 2 H2O <=> Hydrogenobyrinate a,c diamide + 2 Orthophosphate + 2 L-Glutamate + 2 ADP (R05224, EC 6.3.5.9). Catalysed by cobyrinic acid a,c-diamide synthase: cobB.
(11) Hydrogenobyrinate a,c diamide => Cob(II)yrinate a,c diamide. Reaction R05227. No gene is listed for this step.

Further reactions
  Coproporphyrin III => Fe-coproporphyrin III. Fe-coproporphyrin III + 2 H+ <=> Coproporphyrin III + Fe2+ (R11329, EC 4.99.1.9). Catalysed by protoporphyrin/coproporphyrin ferrochelatase: hemH.
  D-Fructose 6-phosphate => D-Mannose 6-phosphate. D-Mannose 6-phosphate <=> D-Fructose 6-phosphate (R00772, EC 5.3.1.8). Catalysed by mannose-6-phosphate isomerase: manA (CH53_3960).
  D-Mannose 1-phosphate => GDP-mannose. GTP + D-Mannose 1-phosphate <=> Diphosphate + GDP-mannose (R00885, EC 2.7.7.13). Catalysed by mannose-1-phosphate guanylyltransferase: CH53_82.
  D-Glucose 1-phosphate => UDP-glucose. UTP + D-Glucose 1-phosphate <=> Diphosphate + UDP-glucose (R00289, EC 2.7.7.9). Catalysed by UTP--glucose-1-phosphate uridylyltransferase: galU (CH53_3323), galU (CH53_3324); UTP---glucose-1-phosphate uridylyltransferase: CH53_82.
  UDP-glucose => UDP-glucuronate. UDP-glucose + H2O + 2 NAD+ <=> UDP-glucuronate + 2 NADH + 2 H+ (R00286, EC 1.1.1.22). Catalysed by UDPglucose 6-dehydrogenase: CH53_3868.
  L-Gulonate => L-Gulono-1,4-lactone. L-Gulono-1,4-lactone + H2O <=> L-Gulonate (R02933, EC 3.1.1.17). Catalysed by gluconolactonase: CH53_4237.
  Thiamin monophosphate => Thiamine. Thiamin monophosphate + H2O <=> Thiamine + Orthophosphate (R02135, EC 3.1.3.1). Catalysed by alkaline phosphatase: CH53_4016.
  8-Amino-7-(carboxyamino)nonanoate => Dethiobiotin. 8-Amino-7-(carboxyamino)nonanoate + ATP <=> Dethiobiotin + ADP + Orthophosphate (R12934, EC 6.3.3.3). Catalysed by dethiobiotin synthetase: bioD.
  Chorismate => 4-Amino-4-deoxychorismate. Chorismate + L-Glutamine <=> 4-Amino-4-deoxychorismate + L-Glutamate (R01716, EC 2.6.1.85). Catalysed by para-aminobenzoate synthetase component II: CH53_1522; para-aminobenzoate synthetase component I: pabB (CH53_4349).
  4-Amino-4-deoxychorismate => 4-Aminobenzoate. 4-Amino-4-deoxychorismate <=> 4-Aminobenzoate + Pyruvate (R05553, EC 4.1.3.38). Catalysed by 4-amino-4-deoxychorismate lyase: pabC (CH53_3).
  Phylloquinone => Phylloquinol. Phylloquinone + NADH + H+ <=> Phylloquinol + NAD+ (R03816, EC 1.6.5.2). Catalysed by NAD(P)H dehydrogenase (quinone): CH53_1177; NAD(P)H dehydrogenase (quinone): CH53_2952, wrbA (CH53_3603); NAD(P)H dehydrogenase (quinone): CH53_4388.
  Heme => Heme O. Heme + H2O + trans,trans-Farnesyl diphosphate <=> Heme O + Diphosphate (R07411, EC 2.5.1.141). Catalysed by heme o synthase: cyoE (CH53_2851).
  GTP => 7,8-Dihydroneopterin 3'-triphosphate. GTP + H2O <=> 7,8-Dihydroneopterin 3'-triphosphate + Formate (R00424, EC 3.5.4.16). Catalysed by GTP cyclohydrolase IA: folE.
  7,8-Dihydroneopterin 3'-triphosphate => 6-Pyruvoyltetrahydropterin. 7,8-Dihydroneopterin 3'-triphosphate <=> 6-Pyruvoyltetrahydropterin + Triphosphate (R04286, EC 4.2.3.12). Catalysed by 6-pyruvoyltetrahydropterin/6-carboxytetrahydropterin synthase: queD (CH53_946).
  4-Methyl-5-(2-phosphooxyethyl)thiazole + 4-Amino-5-hydroxymethyl-2-methylpyrimidine diphosphate => Thiamin monophosphate. 4-Amino-5-hydroxymethyl-2-methylpyrimidine diphosphate + 4-Methyl-5-(2-phosphooxyethyl)thiazole <=> Diphosphate + Thiamin monophosphate (R03223, EC 2.5.1.3). Catalysed by thiamine-phosphate pyrophosphorylase: thiE.
  Menaquinone => Menaquinol. Menaquinone + H+ + NADH <=> Menaquinol + NAD+ (R02964, EC 1.6.5.2). Catalysed by NAD(P)H dehydrogenase (quinone): CH53_1177; NAD(P)H dehydrogenase (quinone): CH53_2952, wrbA; NAD(P)H dehydrogenase (quinone): CH53_4388.
  NAD+ => NADP+. ATP + NAD+ <=> ADP + NADP+ (R00104, EC 2.7.1.23). Catalysed by NAD+ kinase: CH53_696.
  6-Hydroxymethyl-7,8-dihydropterin diphosphate => N-[(7,8-Dihydropterin-6-yl)methyl]-4-(beta-D-ribofuranosyl)aniline 5'-phosphate. 6-Hydroxymethyl-7,8-dihydropterin diphosphate + 4-(beta-D-Ribofuranosyl)aniline 5'-phosphate <=> N-[(7,8-Dihydropterin-6-yl)methyl]-4-(beta-D-ribofuranosyl)aniline 5'-phosphate + Diphosphate (R10339, EC 2.5.1.105). Catalysed by 7,8-dihydropterin-6-yl-methyl-4-(beta-D-ribofuranosyl)aminobenzene 5'-phosphate synthase: CH53_1837.
  Dihydrofolate <=> Folate. Dihydrofolate + NAD+ <=> Folate + NADH + H+ (R02235, EC 1.5.1.3). Catalysed by dihydrofolate reductase: folA.
  Folate => Tetrahydrofolate. Tetrahydrofolate + 2 NAD+ <=> Folate + 2 NADH + 2 H+ (R00937, EC 1.5.1.3). Catalysed by dihydrofolate reductase: folA.
  Tetrahydrofolate <=> THF-L-glutamate. ATP + Tetrahydrofolate + L-Glutamate <=> ADP + Orthophosphate + THF-L-glutamate (R00942, EC 6.3.2.17). Catalysed by dihydrofolate synthase / folylpolyglutamate synthase: folC.
  Folate => Tetrahydrofolate. Tetrahydrofolate + 2 NADP+ <=> Folate + 2 NADPH + 2 H+ (R00940, EC 1.5.1.3). Catalysed by dihydrofolate reductase: folA.
  Dihydrofolate <=> Folate. Dihydrofolate + NADP+ <=> Folate + NADPH + H+ (R02236, EC 1.5.1.3). Catalysed by dihydrofolate reductase: folA.
  4-Amino-5-hydroxymethyl-2-methylpyrimidine => 4-Amino-2-methyl-5-(phosphooxymethyl)pyrimidine. ATP + 4-Amino-5-hydroxymethyl-2-methylpyrimidine <=> ADP + 4-Amino-2-methyl-5-(phosphooxymethyl)pyrimidine (R03471, EC 2.7.1.49). Catalysed by hydroxymethylpyrimidine/phosphomethylpyrimidine kinase: thiD.
  5-(2-Hydroxyethyl)-4-methylthiazole => 4-Methyl-5-(2-phosphooxyethyl)thiazole. ATP + 5-(2-Hydroxyethyl)-4-methylthiazole <=> ADP + 4-Methyl-5-(2-phosphooxyethyl)thiazole (R04448, EC 2.7.1.50). Catalysed by hydroxyethylthiazole kinase: thiM (CH53_2417).
  Enzyme N6-(dihydrolipoyl)lysine <=> Enzyme N6-(lipoyl)lysine. Enzyme N6-(dihydrolipoyl)lysine + NAD+ <=> Enzyme N6-(lipoyl)lysine + NADH + H+ (R07618, EC 1.8.1.4). Catalysed by dihydrolipoyl dehydrogenase: CH53_1926, lpdA (CH53_993).
  Pyridoxal <=> Pyridoxal phosphate. ATP + Pyridoxal <=> ADP + Pyridoxal phosphate (R00174, EC 2.7.1.35). Catalysed by pyridoxine kinase: CH53_4078.
  L-Methionine => S-Adenosyl-L-methionine. Orthophosphate + Diphosphate + S-Adenosyl-L-methionine <=> ATP + L-Methionine + H2O (R00177, EC 2.5.1.6). Catalysed by S-adenosylmethionine synthetase: metK (CH53_2600).
  Nicotinamide => Nicotinate. Nicotinamide + H2O <=> Nicotinate + Ammonia (R01268, EC 3.5.1.19). Catalysed by nicotinamidase/pyrazinamidase: CH53_3850.
  Nicotinate => Nicotinate D-ribonucleotide. Nicotinate D-ribonucleotide + Diphosphate + ADP + Orthophosphate <=> Nicotinate + 5-Phospho-alpha-D-ribose 1-diphosphate + ATP + H2O + H+ (R01724, EC 6.3.4.21). Catalysed by nicotinate phosphoribosyltransferase: pncB (CH53_130).
  Cob(I)alamin => Cobamide coenzyme. ATP + Cob(I)alamin <=> Triphosphate + Cobamide coenzyme (R01492, EC 2.5.1.154, 2.5.1.17). Catalysed by ethanolamine utilization cobalamin adenosyltransferase: CH53_2509; cob(I)alamin adenosyltransferase: cobO.
  Pyridoxine <=> Pyridoxine phosphate. ATP + Pyridoxine <=> ADP + Pyridoxine phosphate (R01909, EC 2.7.1.35). Catalysed by pyridoxine kinase: CH53_4078.
  L-Cysteine => [Enzyme]-S-sulfanylcysteine. [Enzyme]-cysteine + L-Cysteine <=> [Enzyme]-S-sulfanylcysteine + L-Alanine (R07460, EC 2.8.1.7). Catalysed by cysteine desulfurase: iscS (CH53_646).
  Octanoic acid => [Lipoyl-carrier protein E2]-N6-octanoyl-L-lysine. ATP + Octanoic acid + Lipoyl-carrier protein E2 <=> [Lipoyl-carrier protein E2]-N6-octanoyl-L-lysine + AMP + Diphosphate (R12429, EC 6.3.1.20). Catalysed by lipoate---protein ligase: lplA (CH53_4127).
  7,8-Dihydrobiopterin => Tetrahydrobiopterin. Tetrahydrobiopterin + NADP+ <=> 7,8-Dihydrobiopterin + NADPH + H+ (R11765, EC 1.5.1.3). Catalysed by dihydrofolate reductase: folA.
  THF-polyglutamate <=> THF-polyglutamate. ATP + THF-polyglutamate(n) + L-Glutamate <=> ADP + Orthophosphate + THF-polyglutamate(n+1) (R04241, EC 6.3.2.17). Catalysed by dihydrofolate synthase / folylpolyglutamate synthase: folC.

Other genes on the map
  CH53_1269: hypothetical protein [K24843]

Modules complete in this genome
  Riboflavin biosynthesis, plants and bacteria, GTP => riboflavin/FMN/FAD (M00125)
  Tetrahydrofolate biosynthesis, GTP => THF (M00126)
  Thiamine biosynthesis, prokaryotes, AIR (+ DXP/tyrosine) => TMP/TPP (M00127)
  Adenine ribonucleotide biosynthesis, IMP => ADP,ATP (M00049)
  De novo pyrimidine biosynthesis, glutamine (+ PRPP) => UMP (M00051)
  Pyrimidine ribonucleotide biosynthesis, UMP => UDP/UTP,CDP/CTP (M00052)
  C1-unit interconversion, prokaryotes (M00140)
  NAD biosynthesis, aspartate => quinolinate => NAD (M00115)
  Menaquinone biosynthesis, chorismate (+ polyprenyl-PP) => menaquinol (M00116)
  Ubiquinone biosynthesis, prokaryotes, chorismate (+ polyprenyl-PP) => ubiquinol (M00117)
  Glutathione biosynthesis, glutamate => glutathione (M00118)
  Pantothenate biosynthesis, valine/L-aspartate => pantothenate (M00119)
  Coenzyme A biosynthesis, pantothenate => CoA (M00120)
  Heme biosynthesis, plants and bacteria, glutamate => heme (M00121)
  Cobalamin biosynthesis, cobyrinate a,c-diamide => cobalamin (M00122)
  Biotin biosynthesis, pimeloyl-ACP/CoA => biotin (M00123)
  Pyridoxal phosphate biosynthesis, erythrose-4P => pyridoxal-P (M00124)
  Siroheme biosynthesis, glutamyl-tRNA => siroheme (M00846)
  Lipoic acid biosynthesis, plants and bacteria, octanoyl-ACP => dihydrolipoyl-E2/H (M00881)
  Molybdenum cofactor biosynthesis, GTP => molybdenum cofactor (M00880)
  Ubiquinone biosynthesis, O2-independent, prokaryotes, chorismate (+ polyprenyl-PP) => ubiquinol (M00989)
